B_caccae (behzadk/ParaGEM): Glycolysis / Gluconeogenesis
Organism: an organism or community that the file does not name
18 reactions and 28 genes.
The model file names no subsystems; reactions are grouped by the subsystem or pathway that their identifiers have in BiGG, VMH, KEGG or MetaCyc, so a group may be only a fragment of its pathway.

- Ethanol + NADP+ <-> Acetaldehyde + H+ + NADPH in the cytosol. Alcohol dehydrogenase (ethanol, NADP) (EC 1.1.1.1, 1.1.1.184, 1.1.1.2), encoded by EDM20530_1.
- D-Glycerate 2-phosphate <-> H2O + Phosphoenolpyruvate in the cytosol. Enolase (EC 4.2.1.11), encoded by EDM20572_1.
- ADP + H+ + Phosphoenolpyruvate -> ATP + Pyruvate in the cytosol. Pyruvate kinase (EC 2.7.1.40), encoded by EDM21599_1 or EDM21678_1.
- NAD+ + Dihydrolipolprotein -> H+ + NADH + Lipoylprotein in the cytosol. Glycine-cleavage complex (EC 1.8.1.4), encoded by EDM20814_1 or EDM21447_1.
- D-Glycerate 2-phosphate <-> 3-Phospho-D-glycerate in the cytosol. Phosphoglycerate mutase (EC 5.4.2.12), encoded by EDM19367_1 or EDM20079_1 or EDM20934_1 or EDM21640_1.
- 3-Phospho-D-glycerate + ATP <-> 3-Phospho-D-glyceroyl phosphate + ADP in the cytosol. Phosphoglycerate kinase (EC 2.7.2.3), encoded by EDM20035_1.
- Glyceraldehyde 3-phosphate + NAD+ + Phosphate <-> 3-Phospho-D-glyceroyl phosphate + H+ + NADH in the cytosol. Glyceraldehyde-3-phosphate dehydrogenase (EC 1.2.1.59), encoded by EDM21167_1.
- D-Fructose 1,6-bisphosphate <-> Dihydroxyacetone phosphate + Glyceraldehyde 3-phosphate in the cytosol. Fructose-bisphosphate aldolase (EC 4.1.2.13), encoded by EDM20015_1 or EDM20080_1. Closed in the default model.
- Dihydroxyacetone phosphate <-> Glyceraldehyde 3-phosphate in the cytosol. Triose-phosphate isomerase (EC 5.3.1.1), encoded by EDM20035_1 or EDM20895_1.
- D-Fructose 1,6-bisphosphate + H2O -> D-Fructose 6-phosphate + Phosphate in the cytosol. Fructose-bisphosphatase (EC 3.1.3.11), encoded by EDM22676_1.
- ATP + D-Fructose 6-phosphate -> ADP + D-Fructose 1,6-bisphosphate + H+ in the cytosol. Phosphofructokinase (EC 2.7.1.11), encoded by EDM19908_1 or EDM21597_1.
- D-Fructose 6-phosphate + Diphosphate -> D-Fructose 1,6-bisphosphate + H+ + Phosphate in the cytosol. Phosphofructokinase (ppi-dependent (EC 2.7.1.90), encoded by EDM20812_1.
- D-Glucose 6-phosphate <-> D-Fructose 6-phosphate in the cytosol. Glucose-6-phosphate isomerase (EC 5.3.1.9), encoded by EDM19856_1.
- D-Glucose 6-phosphate + H2O -> D-Glucose + Phosphate in the cytosol. Glucose-6-phosphate phosphatase (EC 3.1.3.9), encoded by EDM20668_1 or EDM21592_1.
- ATP + D-Glucose -> ADP + D-Glucose 6-phosphate + H+ in the cytosol. Hexokinase (D-glucose:ATP) (EC 2.7.1.2), encoded by EDM19145_1 or EDM21976_1.
- Glycogen + Phosphate -> D-Glucose 1-phosphate in the cytosol. Glycogen phosphorylase, encoded by EDM21183_1 or EDM22000_1.
- ATP + D-Glucose 1-phosphate + H+ -> ADPglucose + Diphosphate in the cytosol. Glucose-1-phosphate adenylyltransferase (EC 2.7.7.27), no gene assigned.
- ADPglucose -> ADP + Glycogen + H+ in the cytosol. Glycogen synthase (ADPGlc) (EC 2.4.1.21), encoded by EDM21187_1 or EDM22087_1.